Generated by homology with MetaCyc database (JunGeng/Microbiota-D3): thiazole biosynthesis II (aerobic bacteria)
Organism: an organism or community that the file does not name
4 reactions and 7 genes.

reaction | equation | compartment | EC | gene rule | PMID
1-deoxy-D-xylulose-5-phosphate synthase;1-deoxy-D-xylulose 5-phosphate synthase;1-deoxyxylulose-5-phosphate synthase | D-glyceraldehyde 3-phosphate + H+ + pyruvate => CO2 + 1-deoxy-D-xylulose 5-phosphate | system | 2.2.1.7 | WP_012741256.1 or WP_012742568.1 or WP_012743044.1 or WP_012743283.1 | -
thiazole synthase;1-deoxy-D-xylulose 5-phosphate:thiol sulfurtransferase | 2-iminoacetate + 1-deoxy-D-xylulose 5-phosphate + C-terminal Gly-NH-CH(2)-C(O)SH residue => 2-[(2R,5Z)-2-carboxy-4-methylthiazol-5(2H)-ylidene]ethyl phosphate + C-terminal Gly-Gly residue + 2 H2O | system | 2.8.1.10 | WP_012741149.1 | 14567704
cysteine desulfurase;L-cysteine:[protein cysteine] sulfurtransferase | L-cysteine + -Cys- => L-alanine + C15812 | system | - | WP_012741232.1 or WP_012742742.1 | -
cysteine desulfurtrase | Adenylated-ThiS-Proteins + A(H2) + C15812 => AMP + an oxidized electron carrier + -Cys- + 2 H+ + C-terminal Gly-NH-CH(2)-C(O)SH residue | system | - | WP_012742742.1 | -

Genes: WP_012741232.1, WP_012742742.1, WP_012741256.1, WP_012742568.1, WP_012743044.1, WP_012743283.1, WP_012741149.1